Lactobacillus salivarius strain LMG 14477 (Tjmoutinho/Lactobacillus): Histidine metabolism
Organism: Ligilactobacillus salivarius
4 reactions and 4 genes.
The model file names no subsystems; reactions are grouped by the subsystem or pathway that their identifiers have in BiGG, VMH, KEGG or MetaCyc, so a group may be only a fragment of its pathway.

1. N-Formyl-L-aspartate amidohydrolase, EC 3.5.1.15, 3.5.1.8
   H2O + N-Formyl-L-aspartate <=> L-Aspartate + Formate  (cytosol)
   Genes: 1624__SBML_DOTESBML_DOT__peg_._1721

2. N-Formimino-L-glutamate formiminohydrolase, EC 3.5.3.8
   L-Glutamate + Formamide => H2O + N-Formimino-L-glutamate  (cytosol)
   Genes: 1624__SBML_DOTESBML_DOT__peg_._796

3. 5-Formiminotetrahydrofolate:L-glutamate N-formiminotransferase, EC 2.1.2.5
   L-Glutamate + 5-Formiminotetrahydrofolate <=> Tetrahydrofolate + N-Formimino-L-glutamate  (cytosol)
   Genes: 1624__SBML_DOTESBML_DOT__peg_._739

4. D-erythro-1-(Imidazol-4-yl)glycerol 3-phosphate hydro-lyase, EC 4.2.1.19
   D-erythro-imidazol-glycerol-phosphate => H2O + imidazole acetol-phosphate  (cytosol)
   Genes: 1624__SBML_DOTESBML_DOT__peg_._443